Thiamine metabolism in Enterococcus faecium H17575
Subsystem of AGORA2 Enterococcus faecium H17575, a genome-scale metabolic model of Enterococcus faecium H17575, version 2.01. It holds 5 reactions and 6 genes.

1. hydroxymethylpyrimidine kinase (ATP), EC 2.7.1.49
   4-Amino-5-hydroxymethyl-2-methylpyrimidine + ATP → 4-Amino-2-methyl-5-phosphomethylpyrimidine + ADP + H+  (cytosol)
   Genes: SIA_RS10640

2. phosphomethylpyrimidine kinase, EC 2.7.4.7
   4-Amino-2-methyl-5-phosphomethylpyrimidine + ATP → 2-Methyl-4-amino-5-hydroxymethylpyrimidine diphosphate + ADP  (cytosol)
   Genes: 1157446.3.1633_18.peg

3. tRNA uracil 4-sulfurtransferase
   Adenylyl-[ThiS protein] + S-sulfanylcysteine-[IscS protein] + NADPH ⇌ AMP + HS-[IscS protein] + NADP+ + Thiocarboxy-[ThiS protein]  (cytosol)
   Genes: 1157446.3.1666_15.peg

4. thiazole phosphate synthesis
   ATP + L-cysteine + 1-deoxy-D-xylulose 5-phosphate + L-tyrosine → 4-Hydroxy-benzyl alcohol + 4-Methyl-5-(2-phosphoethyl)-thiazole + L-alanine + AMP + CO2 + H2O + H+ + Diphosphate  (cytosol)
   Genes: unknown genes and (SIA_RS14175 or SIA_RS10920) and unknown genes

5. Thiamin Pyrophosphokinase (Ec 2.7.6.2)
   ATP + Thiamin → AMP + H+ + Thiamine diphosphate  (cytosol)
   Genes: SIA_RS07335